A KEGG organism pathway
Organism: Streptomyces alboflavus (Prokaryotes > Bacteria > Actinomycetota > Streptomyces)
Projected from a reference pathway through KEGG orthologs, so not all of it need apply to this organism.

## Reaction sequence 1
1. Nitrate => Nitrite. Nitrite + Acceptor + H2O <=> Nitrate + Reduced acceptor (R00798, EC 1.7.99.-). Catalysed by assimilatory nitrate reductase electron transfer subunit: nasB (SMD44_02760); nitrate reductase / nitrite oxidoreductase, alpha subunit: narG (SMD44_05440), narG (SMD44_05441); nitrate reductase / nitrite oxidoreductase, beta subunit: narH (SMD44_05442), narH (SMD44_08805); assimilatory nitrate reductase catalytic subunit: nasA (SMD44_02749); nitrate reductase gamma subunit: narI (SMD44_05444), narI (SMD44_08803). Alternatively: Nitrate + Hydroquinone <=> Nitrite + Quinone + H2O (R09497, EC 1.7.5.1). Catalysed by nitrate reductase / nitrite oxidoreductase, alpha subunit: narG; nitrate reductase / nitrite oxidoreductase, beta subunit: narH; nitrate reductase gamma subunit: narI.
2. Nitrite => Ammonia. Ammonia + 3 NAD+ + 2 H2O <=> Nitrite + 3 NADH + 3 H+ (R00787, EC 1.7.1.15). Catalysed by nitrite reductase (NADH) large subunit: nirB (SMD44_02761); nitrite reductase (NADH) small subunit: nirD (SMD44_02762).

Name of this pathway: Nitrogen cycle - Streptomyces alboflavus
KEGG pathway salf01310
Class: Pathway map

## Modules complete in this genome
Dissimilatory nitrate reduction, nitrate => ammonia (M00530)
